Cysteine Metabolism in an organism or community that the file does not name
Subsystem of bin26_SPAdes_re-assembly_contigs.fa_assembly.RAST.mdl (vicru93/Community-scale-metabolic-modelling-in-AD), a genome-scale metabolic model of an organism or community that the file does not name. It holds 3 reactions and 13 genes.
The model file names no subsystems; reactions are grouped by the subsystem or pathway that their identifiers have in BiGG, VMH, KEGG or MetaCyc, so a group may be only a fragment of its pathway.

reaction | equation | compartment | EC | gene rule | PMID
rxn09240_c0: Sulfate adenyltransferase | H2O + ATP + GTP + Sulfate → Phosphate + PPi + GDP + H+ + APS | cytosol | - | bin26_SPAdes_re-assembly_contigs.fa_assembly.RAST.CDS.1420 and bin26_SPAdes_re-assembly_contigs.fa_assembly.RAST.CDS.1421_mRNA and bin26_SPAdes_re-assembly_contigs.fa_assembly.RAST.CDS.1421 | -
rxn05733_c0: O3-acetyl-L-serine:thiosulfate 2-amino-2-carboxyethyltransferase (reducing, L-cysteine-forming) | H2S2O3 + O-Acetyl-L-serine + trdrd → Acetate + H+ + Sulfite + L-Cysteine + trdox | cytosol | 2.5.1.47, 2.5.1.49 | bin26_SPAdes_re-assembly_contigs.fa_assembly.RAST.CDS.2147 and bin26_SPAdes_re-assembly_contigs.fa_assembly.RAST.CDS.611_mRNA and bin26_SPAdes_re-assembly_contigs.fa_assembly.RAST.CDS.686 and bin26_SPAdes_re-assembly_contigs.fa_assembly.RAST.CDS.2147_mRNA and bin26_SPAdes_re-assembly_contigs.fa_assembly.RAST.CDS.686_mRNA and bin26_SPAdes_re-assembly_contigs.fa_assembly.RAST.CDS.611 | -
rxn00137_c0: Adenosine 3',5'-bisphosphate 3'-phosphohydrolase | H2O + Adenosine 3-5-bisphosphate → Phosphate + AMP | cytosol | 3.1.3.7 | (bin26_SPAdes_re-assembly_contigs.fa_assembly.RAST.CDS.1422_mRNA and bin26_SPAdes_re-assembly_contigs.fa_assembly.RAST.CDS.1422) or (bin26_SPAdes_re-assembly_contigs.fa_assembly.RAST.CDS.2031 and bin26_SPAdes_re-assembly_contigs.fa_assembly.RAST.CDS.2031_mRNA) | -